Fatty Acid Degradation in Clostridioides difficile 630
Subsystem of Clostridium difficile 630 (csbl/Jenior_CdifficileGENRE_2021), a genome-scale metabolic model of Clostridioides difficile 630. It holds 3 reactions and 8 genes.
The model file names no subsystems; reactions are grouped by the subsystem or pathway that their identifiers have in BiGG, VMH, KEGG or MetaCyc, so a group may be only a fragment of its pathway.

1. Acetyl-CoA:acetyl-CoA C-acetyltransferase, EC 2.3.1.9
   2 Acetyl-CoA ⇌ CoA + Acetoacetyl-CoA  (cytosol)
   Genes: 272563_._8_._peg_._3115 or (272563_._8_._peg_._1111 or 272563_._8_._peg_._2800 or 272563_._8_._peg_._3115)

2. primary_alcohol:NAD+ oxidoreductase, EC 1.1.1.1, 1.1.1.71
   NAD + 1-Alcohol ⇌ NADH + H+ + RCHO  (cytosol)
   Genes: 272563_._8_._peg_._3111 or 272563_._8_._peg_._3150 or 272563_._8_._peg_._3249 or 272563_._8_._peg_._354

3. 4-hydroxybutyryl-CoA dehydratase, EC 4.2.1.-, 4.2.1.17, 4.2.1.55
   4-Hydroxybutyryl-CoA ⇌ H2O + Crotonyl-CoA  (cytosol)
   Genes: CD630_23410